One subsystem of halo_metacyc_kegg (Halo-GEM), a genome-scale metabolic model of an organism that the file does not name: 3 reactions and 4 genes.

reaction | equation | compartment | EC | gene rule | PMID
phosphate propanoyltransferase;phosphate propionyltransferase | propanoyl-CoA + phosphate ⇌ CoA + propanoyl phosphate | system | 2.3.1.222 | TD01GL000936 | 17158662
propionate kinase | ATP + propanoate ⇌ ADP + propanoyl phosphate | system | 2.7.2.1, 2.7.2.15 | TD01GL000937 or TD01GL002065 | -
2-iminobutanoate deaminase | 2-iminobutanoate + H+ + H2O → 2-oxobutanoate + ammonium | system | 3.5.99.10 | TD01GL003750 | -

Genes: TD01GL000936, TD01GL003750, TD01GL000937, TD01GL002065

Subsystem: L-threonine degradation I